Pathway: Glycerolipid metabolism - Wolbachia endosymbiont of Cruorifilaria tuberocauda
KEGG pathway wet00561
Organism: Wolbachia endosymbiont of Cruorifilaria tuberocauda (Prokaryotes > Bacteria > Alphaproteobacteria > Wolbachia)
Genes are placed on KEGG's reference pathway by orthology. The organism may not use every step.
Class: Metabolism > Lipid metabolism

Reactions:
  1-Acyl-sn-glycerol 3-phosphate => Phosphatidate. Phosphatidate + CoA <=> 1-Acyl-sn-glycerol 3-phosphate + Acyl-CoA (R02241, EC 2.3.1.51). Catalysed by 1-acyl-sn-glycerol-3-phosphate acyltransferase: GOY13_02350.
  Acyl phosphate + sn-Glycerol 3-phosphate => 1-Acyl-sn-glycerol 3-phosphate. Acyl phosphate + sn-Glycerol 3-phosphate <=> 1-Acyl-sn-glycerol 3-phosphate + Orthophosphate (R12241, EC 2.3.1.275). Catalysed by acyl phosphate:glycerol-3-phosphate acyltransferase: GOY13_00450.
  Acyl-[acyl-carrier protein] => Acyl phosphate. Acyl-[acyl-carrier protein] + Orthophosphate <=> Acyl phosphate + Acyl-carrier protein (R12240, EC 2.3.1.274). Catalysed by phosphate acyltransferase: plsX (GOY13_02790).
